# Cardiolipin Biosynthesis CL(18:1(9Z)/18:2(9Z,12Z)/18:1(9Z)/18:2(9Z,12Z)) (SMP0070993, PW072009)

Organism: Mus musculus
Category: Metabolite Pathway / Metabolic
Propagated by homology from SMP0029097

## Summary
Cardiolipin (CL) is an important component of the inner mitochondrial membrane where it constitutes about 20% of the total lipid composition. It is essential for the optimal function of numerous enzymes that are involved in mitochondrial energy metabolism (Wikipedia). Cardiolipin biosynthesis occurs mainly in the mitochondria, but there also exists an alternative synthesis route for CDP-diacylglycerol that takes place in the endoplasmic reticulum. This second route may supplement this pathway. All membrane-localized enzymes are coloured dark green in the image. First, dihydroxyacetone phosphate (or glycerone phosphate) from glycolysis is used by the cytosolic enzyme glycerol-3-phosphate dehydrogenase [NAD(+)] to synthesize sn-glycerol 3-phosphate. Second, the mitochondrial outer membrane enzyme glycerol-3-phosphate acyltransferase esterifies an acyl-group to the sn-1 position of sn-glycerol 3-phosphate to form 1-acyl-sn-glycerol 3-phosphate (lysophosphatidic acid or LPA). Third, the enzyme 1-acyl-sn-glycerol-3-phosphate acyltransferase converts LPA into phosphatidic acid (PA or 1,2-diacyl-sn-glycerol 3-phosphate) by esterifying an acyl-group to the sn-2 position of the glycerol backbone. PA is then transferred to the inner mitochondrial membrane to continue cardiolipin synthesis. Fourth, magnesium-dependent phosphatidate cytidylyltransferase catalyzes the conversion of PA into CDP-diacylglycerol. Fifth, CDP-diacylglycerol--glycerol-3-phosphate 3-phosphatidyltransferase synthesizes phosphatidylglycerophosphate (PGP). Sixth, phosphatidylglycerophosphatase and protein-tyrosine phosphatase dephosphorylates PGP to form phosphatidylglycerol (PG). Last, cardiolipin synthase catalyzes the synthesis of cardiolipin by transferring a phosphatidyl group from a second CDP-diacylglycerol to PG. It requires a divalent metal cation cofactor.

## Proteins
Glycerol-3-phosphate acyltransferase 1, mitochondrial (Gpam, Q61586); Phosphatidylglycerophosphatase and protein-tyrosine phosphatase 1 (Ptpmt1, Q66GT5); CDP-diacylglycerol--glycerol-3-phosphate 3-phosphatidyltransferase, mitochondrial (Pgs1, Q8BHF7); Phosphatidate cytidylyltransferase 2 (Cds2, Q99L43); 1-acyl-sn-glycerol-3-phosphate acyltransferase epsilon (Agpat5, Q9D1E8); Cardiolipin synthase (CMP-forming) (Crls1, Q80ZM8); Glycerol-3-phosphate dehydrogenase [NAD(+)], cytoplasmic (Gpd1, P13707)

## Metabolites
CDP-DG(18:1(9Z)/18:2(9Z,12Z)); CL(18:1(9Z)/18:2(9Z,12Z)/18:1(9Z)/18:2(9Z,12Z)); Coenzyme A; Cytidine monophosphate; Cytidine triphosphate; Dihydroxyacetone phosphate; Glycerol 3-phosphate; Hydrogen Ion; LPA(18:1(9Z)/0:0); Linoleoyl-CoA; NAD; NADH; Oleoyl-CoA; PA(18:1(9Z)/18:2(9Z,12Z)); PG(18:1(9Z)/18:2(9Z,12Z)); PGP(18:1(9Z)/18:2(9Z,12Z)); Phosphate; Pyrophosphate; Water

## Steps
1. NADH + Dihydroxyacetone phosphate + Hydrogen Ion => NAD + Glycerol 3-phosphate; catalysed by Glycerol-3-phosphate dehydrogenase [NAD(+)], cytoplasmic (Gpd1)
2. Oleoyl-CoA + Glycerol 3-phosphate => Coenzyme A + LPA(18:1(9Z)/0:0); catalysed by Glycerol-3-phosphate acyltransferase 1, mitochondrial (Gpam)
3. Linoleoyl-CoA + LPA(18:1(9Z)/0:0) => Coenzyme A + PA(18:1(9Z)/18:2(9Z,12Z)); catalysed by 1-acyl-sn-glycerol-3-phosphate acyltransferase epsilon (Agpat5)
4. Transport: PA(18:1(9Z)/18:2(9Z,12Z)) [Mitochondrial Outer Membrane] => PA(18:1(9Z)/18:2(9Z,12Z)) [Mitochondrial Inner Membrane]
5. Cytidine triphosphate + PA(18:1(9Z)/18:2(9Z,12Z)) => CDP-DG(18:1(9Z)/18:2(9Z,12Z)) + Pyrophosphate; catalysed by Phosphatidate cytidylyltransferase 2 (Cds2); EC 2.7.7.41
6. CDP-DG(18:1(9Z)/18:2(9Z,12Z)) + Glycerol 3-phosphate => Cytidine monophosphate + PGP(18:1(9Z)/18:2(9Z,12Z)); catalysed by CDP-diacylglycerol--glycerol-3-phosphate 3-phosphatidyltransferase, mitochondrial (Pgs1); EC 2.7.8.5
7. Water + PGP(18:1(9Z)/18:2(9Z,12Z)) => PG(18:1(9Z)/18:2(9Z,12Z)) + Phosphate; catalysed by Phosphatidylglycerophosphatase and protein-tyrosine phosphatase 1 (Ptpmt1)
8. PG(18:1(9Z)/18:2(9Z,12Z)) + CDP-DG(18:1(9Z)/18:2(9Z,12Z)) => Cytidine monophosphate + CL(18:1(9Z)/18:2(9Z,12Z)/18:1(9Z)/18:2(9Z,12Z)); catalysed by Cardiolipin synthase (CMP-forming) (Crls1)

## Linked pathways
Glycolysis via Dihydroxyacetone phosphate

## References
PMID 22409430